Cardiolipin Biosynthesis CL(18:0/16:0/18:1(9Z)/18:1(9Z)) (SMP0093419, PW094440)

Organism: Rattus norvegicus
Category: Metabolic

Description:
Cardiolipin (CL) is an important component of the inner mitochondrial membrane where it constitutes about 20% of the total lipid composition. It is essential for the optimal function of numerous enzymes that are involved in mitochondrial energy metabolism (Wikipedia). Cardiolipin biosynthesis occurs mainly in the mitochondria, but there also exists an alternative synthesis route for CDP-diacylglycerol that takes place in the endoplasmic reticulum. This second route may supplement this pathway. All membrane-localized enzymes are coloured dark green in the image. First, dihydroxyacetone phosphate (or glycerone phosphate) from glycolysis is used by the cytosolic enzyme glycerol-3-phosphate dehydrogenase [NAD(+)] to synthesize sn-glycerol 3-phosphate. Second, the mitochondrial outer membrane enzyme glycerol-3-phosphate acyltransferase esterifies an acyl-group to the sn-1 position of sn-glycerol 3-phosphate to form 1-acyl-sn-glycerol 3-phosphate (lysophosphatidic acid or LPA). Third, the enzyme 1-acyl-sn-glycerol-3-phosphate acyltransferase converts LPA into phosphatidic acid (PA or 1,2-diacyl-sn-glycerol 3-phosphate) by esterifying an acyl-group to the sn-2 position of the glycerol backbone. PA is then transferred to the inner mitochondrial membrane to continue cardiolipin synthesis. Fourth, magnesium-dependent phosphatidate cytidylyltransferase catalyzes the conversion of PA into CDP-diacylglycerol. Fifth, CDP-diacylglycerol--glycerol-3-phosphate 3-phosphatidyltransferase synthesizes phosphatidylglycerophosphate (PGP). Sixth, phosphatidylglycerophosphatase and protein-tyrosine phosphatase dephosphorylates PGP to form phosphatidylglycerol (PG). Last, cardiolipin synthase catalyzes the synthesis of cardiolipin by transferring a phosphatidyl group from a second CDP-diacylglycerol to PG. It requires a divalent metal cation cofactor.

Steps:
1. NADH + Dihydroxyacetone phosphate + Hydrogen Ion => NAD + Glycerol 3-phosphate; catalysed by Glycerol-3-phosphate dehydrogenase [NAD(+)], cytoplasmic (Gpd1l)
2. Stearoyl-CoA + Glycerol 3-phosphate => Coenzyme A + LPA(18:0/0:0); catalysed by Glycerol-3-phosphate acyltransferase 2, mitochondrial (Gpat2)
3. LPA(18:0/0:0) + Palmityl-CoA => Coenzyme A + PA(18:0/16:0); catalysed by 1-acylglycerol-3-phosphate O-acyltransferase 1
4. Transport: PA(18:0/16:0) [Mitochondrial Outer Membrane] => PA(18:0/16:0) [Mitochondrial Inner Membrane]
5. Cytidine triphosphate + PA(18:0/16:0) => Pyrophosphate + CDP-DG(18:0/16:0); catalysed by Phosphatidate cytidylyltransferase (Cds2); EC 2.7.7.41
6. CDP-DG(18:0/16:0) + Glycerol 3-phosphate => Cytidine monophosphate + PGP(18:0/16:0); catalysed by CDP-diacylglycerol--glycerol-3-phosphate 3-phosphatidyltransferase (Pgs1); EC 2.7.8.5
7. Water + PGP(18:0/16:0) => PG(18:0/16:0) + Phosphate; catalysed by Phosphatidylglycerophosphatase and protein-tyrosine phosphatase 1 (Ptpmt1)
8. CDP-DG(18:1(9Z)/18:1(9Z)) + PG(18:0/16:0) => CL(18:0/16:0/18:1(9Z)/18:1(9Z)) + Cytidine monophosphate; catalysed by Cardiolipin synthase (CMP-forming) (Crls1)

Linked pathways:
Glycolysis via Dihydroxyacetone phosphate

Proteins:
Phosphatidate cytidylyltransferase (Cds2, G3V8W2); Phosphatidylglycerophosphatase and protein-tyrosine phosphatase 1 (Ptpmt1, G3V7B6); CDP-diacylglycerol--glycerol-3-phosphate 3-phosphatidyltransferase (Pgs1, D4A5W8); Cardiolipin synthase (CMP-forming) (Crls1, Q5U2V5); Glycerol-3-phosphate dehydrogenase [NAD(+)] (Gpd1l, D3ZAP9); Glycerol-3-phosphate acyltransferase 2, mitochondrial (Gpat2, D3ZI76); 1-acylglycerol-3-phosphate O-acyltransferase 1

Metabolites:
CDP-DG(18:0/16:0); CDP-DG(18:1(9Z)/18:1(9Z)); CL(18:0/16:0/18:1(9Z)/18:1(9Z)); Coenzyme A; Cytidine monophosphate; Cytidine triphosphate; Dihydroxyacetone phosphate; Glycerol 3-phosphate; Hydrogen Ion; LPA(18:0/0:0); NAD; NADH; PA(18:0/16:0); PG(18:0/16:0); PGP(18:0/16:0); Palmityl-CoA; Phosphate; Pyrophosphate; Stearoyl-CoA; Water